Cysteine Metabolism in Reyranella massiliensis 521
Subsystem of EMBL GEMs Reyranella massiliensis 521, a genome-scale metabolic model of Reyranella massiliensis 521. It holds 14 reactions and 21 genes.
The model file names no subsystems; reactions are grouped by the subsystem or pathway that their identifiers have in BiGG, VMH, KEGG or MetaCyc, so a group may be only a fragment of its pathway.

reaction | equation | compartment | EC | gene rule | PMID
Alanyl aminopeptidase (cys-gly) | Cys-Gly + H2O -> L-Cysteine + Glycine | cytosol | 3.4.13.18 | WP_020695586.1 or WP_020696326.1 or WP_020698603.1 | -
Cysteine synthase  Thiosulfate | O-Acetyl-L-serine + Reduced thioredoxin + Thiosulfate <-> Acetate + L-Cysteine + H+ + Sulfite + Oxidized thioredoxin | cytosol | 2.5.1.47, 2.5.1.49, 4.2.99.8 | WP_020699456.1 | -
Cysteine Desulfhydrase | L-Cysteine + H2O -> Hydrogen sulfide + Ammonium + Pyruvate | cytosol | 4.4.1.8 | WP_020695428.1 or WP_043283810.1 or WP_043283974.1 | -
Cysteine synthase | O-Acetyl-L-serine + Hydrogen sulfide -> Acetate + L-Cysteine + H+ | cytosol | 2.5.1.65 | WP_020694967.1 or WP_020698586.1 or WP_020699456.1 or WP_043283812.1 | -
Cysteine desulfurase | L-Cysteine -> L-Alanine + Sulfur | cytosol | - | WP_020695586.1 | -
Cysteine synthase | O-Acetyl-L-serine + Hydrogen sulfide -> Acetate + L-Cysteine | cytosol | 2.5.1.47, 2.5.1.65 | WP_020699456.1 | -
Sulfite reductase  NADPH2 | 5 H+ + 3 NADPH + Sulfite -> 3 H2O + Hydrogen sulfide + 3 NADP+ | cytosol | 1.8.1.2 | WP_020694412.1 | -
Sulfate adenyltransferase | ATP + GTP + H2O + Sulfate -> Adenosine 5'-phosphosulfate + GDP + Phosphate + Diphosphate | cytosol | 2.7.7.4 | WP_020697249.1 or (WP_020697276.1 and WP_043284592.1) | -
Adenylyl-sulfate kinase | Adenosine 5'-phosphosulfate + ATP -> ADP + H+ + 3'-Phosphoadenylyl sulfate | cytosol | 2.7.1.25 | WP_020698058.1 | -
Phosphoadenylyl-sulfate reductase (thioredoxin) | 3'-Phosphoadenylyl sulfate + Reduced thioredoxin -> 2 H+ + Adenosine 3',5'-bisphosphate + Sulfite + Oxidized thioredoxin | cytosol | 1.8.4.8 | WP_020699480.1 | -
3',5'-bisphosphate nucleotidase | H2O + Adenosine 3',5'-bisphosphate -> AMP + Phosphate | cytosol | 3.1.3.7 | WP_020694398.1 or WP_020695043.1 | -
Phosphoadenylyl-sulfate reductase (glutaredoxin) | Glutaredoxin (reduced) + 3'-Phosphoadenylyl sulfate -> Glutaredoxin (oxidized) + 2 H+ + Adenosine 3',5'-bisphosphate + Sulfite | cytosol | 1.8.4.8 | WP_020694234.1 or WP_020694683.1 | -
Serine O-acetyltransferase | Acetyl-CoA + L-Serine <-> O-Acetyl-L-serine + CoA | cytosol | 2.3.1.30 | WP_043286079.1 | -
O-acetyl-L-serine sulfhydrylase | O-Acetyl-L-serine + Thiosulfate -> Acetate + S-Sulfo-L-cysteine | cytosol | 2.5.1.47 | WP_020699456.1 | -